PP2016-00593DR3_Data3Model_Photoautotrophy (Apolinario8/UC_projeto): Oxidative Phosphorylation
Organism: an organism or community that the file does not name
5 reactions and 18 genes.
The model file names no subsystems; reactions are grouped by the subsystem or pathway that their identifiers have in BiGG, VMH, KEGG or MetaCyc, so a group may be only a fragment of its pathway.

1. Cytochrome c peroxidase, mitochondrial (CCP2m)
   2 Ferrocytochrome c + 2 H+ + Hydrogen peroxide => 2 Ferricytochrome c + 2 H2O  (mitochondrion)
   Genes: maker_Scaffold_687-snap-gene-0.60

2. cytochrome c oxidase Complex IV (CYOO6m)
   4 Ferrocytochrome c [mitochondrion] + 8 H+ [mitochondrion] + O2 [mitochondrion] => 4 Ferricytochrome c [mitochondrion] + 4 H+ [cytoplasm] + 2 H2O [mitochondrion]
   Genes: maker_Scaffold_2109-augustus-gene-0.10 and maker_Scaffold_3-augustus-gene-0.192

3. Inorganic diphosphatase (IDPh), EC 3.6.1.1
   H2O + Diphosphate => 2 Phosphate  (chloroplast)
   Genes: (genemark_Scaffold_777-abinit-gene-0.13) or (maker_Scaffold_1004-augustus-gene-0.54)

4. inorganic pyrophosphatase (IDPm), EC 3.6.1.1
   H2O + Diphosphate => 2 Phosphate  (mitochondrion)
   Genes: (genemark_Scaffold_777-abinit-gene-0.13) or (maker_Scaffold_1004-augustus-gene-0.54)

5. NADH:ubiquinone oxidoreductase Complex I (NADHOR)
   H+ + NADH + Ubiquinone => NAD+ + Ubiquinol  (mitochondrion)
   Genes: maker_Scaffold_166-augustus-gene-0.252 and augustus_masked_Scaffold_128-abinit-gene-0.11 and maker_Scaffold_183-augustus-gene-0.78 and maker_Scaffold_386-augustus-gene-0.15 and maker_Scaffold_1120-augustus-gene-0.81 and maker_Scaffold_255-augustus-gene-0.125 and maker_Scaffold_888-augustus-gene-0.206 and maker_Scaffold_1168-augustus-gene-0.66 and genemark_Scaffold_64-abinit-gene-0.89 and maker_Scaffold_438-snap-gene-0.29 and maker_Scaffold_1534-snap-gene-0.15 and maker_Scaffold_3-augustus-gene-0.181 and maker_Scaffold_514-snap-gene-0.23